Fructose and mannose metabolism in an organism or community that the file does not name
Subsystem of UTEX (1) (iGEM-IISERP/Dry-Lab-2021), a genome-scale metabolic model of an organism or community that the file does not name. It holds 6 reactions and 8 genes.
The model file names no subsystems; reactions are grouped by the subsystem or pathway that their identifiers have in BiGG, VMH, KEGG or MetaCyc, so a group may be only a fragment of its pathway.

reaction | equation | compartment | EC | gene rule | PMID
rxn01329: D-Mannose 6-phosphate 1,6-phosphomutase | D-mannose-6-phosphate ⇌ D-Mannose1-phosphate | cytoplasm | 5.4.2.8 | M744_00470 or M744_10295 | -
rxn00640: GDP:D-mannose-1-phosphate guanylyltransferase | GDP + D-Mannose1-phosphate → Phosphate + H+ + GDP-mannose | cytoplasm | 2.7.7.22 | M744_12295 or M744_09100 | -
rxn00642: GDPmannose 4,6-hydro-lyase | GDP-mannose → H2O + GDP-4-dehydro-D-rhamnose | cytoplasm | 4.2.1.47 | M744_09905 | -
rxn03962: GDP-L-fucose:NADP+ 4-oxidoreductase (3,5-epimerizing) | NADP + GDP-L-fucose ⇌ H+ + NADPH + GDP-4-dehydro-D-rhamnose | cytoplasm | 1.1.1.271 | M744_07990 | -
rxn00641: GTP:alpha-D-mannose-1-phosphate guanylyltransferase | GTP + D-Mannose1-phosphate → PPi + GDP-mannose | cytoplasm | 2.7.7.13 | M744_00470 or M744_09100 or M744_06560 | -
rxn01870: D-Fructose 1-phosphate D-glyceraldehyde-3-phosphate-lyase | D-fructose-1-phosphate ⇌ Glycerone-phosphate + D-Glyceraldehyde | cytoplasm | 4.1.2.13 | M744_09355 | -

Genes: M744_12295, M744_09100, M744_00470, M744_06560, M744_09905, M744_10295, M744_09355, M744_07990